A KEGG organism pathway
Organism: Kocuria rosea (Prokaryotes > Bacteria > Actinomycetota > Kocuria) (part 3 of 7)
Genes are placed on KEGG's reference pathway by orthology. The organism may not use every step.

Reaction sequence 46 (genes listed for only part of it)
2. 2,5-Diamino-6-(5-phospho-D-ribosylamino)pyrimidin-4(3H)-one <=> 5-Amino-6-(5'-phosphoribosylamino)uracil. 2,5-Diamino-6-(5-phospho-D-ribosylamino)pyrimidin-4(3H)-one + H2O <=> 5-Amino-6-(5'-phosphoribosylamino)uracil + Ammonia (R03459, EC 3.5.4.26). Catalysed by diaminohydroxyphosphoribosylaminopyrimidine deaminase / 5-amino-6-(5-phosphoribosylamino)uracil reductase: ribD (EQG70_10855), EQG70_15625.
3. 5-Amino-6-(5'-phosphoribosylamino)uracil <=> 5-Amino-6-(5'-phospho-D-ribitylamino)uracil. 5-Amino-6-(5'-phospho-D-ribitylamino)uracil + NADP+ <=> 5-Amino-6-(5'-phosphoribosylamino)uracil + NADPH + H+ (R03458, EC 1.1.1.193). Catalysed by diaminohydroxyphosphoribosylaminopyrimidine deaminase / 5-amino-6-(5-phosphoribosylamino)uracil reductase: ribD, EQG70_15625.
4. 5-Amino-6-(5'-phospho-D-ribitylamino)uracil <=> 5-Amino-6-(1-D-ribitylamino)uracil. Reaction R07280. No gene is listed for this step.
5. New starting compound: D-Ribulose 5-phosphate <=> L-3,4-Dihydroxybutan-2-one 4-phosphate. D-Ribulose 5-phosphate <=> L-3,4-Dihydroxybutan-2-one 4-phosphate + Formate (R07281, EC 4.1.99.12). Catalysed by 3,4-dihydroxy 2-butanone 4-phosphate synthase: ribB (EQG70_10845).
6. 5-Amino-6-(1-D-ribitylamino)uracil + L-3,4-Dihydroxybutan-2-one 4-phosphate <=> 6,7-Dimethyl-8-(D-ribityl)lumazine. 5-Amino-6-(1-D-ribitylamino)uracil + L-3,4-Dihydroxybutan-2-one 4-phosphate <=> 6,7-Dimethyl-8-(D-ribityl)lumazine + 2 H2O + Orthophosphate (R04457, EC 2.5.1.78). Catalysed by 6,7-dimethyl-8-ribityllumazine synthase: EQG70_10835.
7. 6,7-Dimethyl-8-(D-ribityl)lumazine <=> Riboflavin. 2 6,7-Dimethyl-8-(D-ribityl)lumazine <=> Riboflavin + 5-Amino-6-(1-D-ribitylamino)uracil (R00066, EC 2.5.1.9). Catalysed by riboflavin synthase: EQG70_10850.
8. Riboflavin <=> FMN. ATP + Riboflavin <=> ADP + FMN (R00549, EC 2.7.1.26). Catalysed by riboflavin kinase / FMN adenylyltransferase: EQG70_11835.
9. FMN <=> FAD. ATP + FMN <=> Diphosphate + FAD (R00161, EC 2.7.7.2). Catalysed by riboflavin kinase / FMN adenylyltransferase: EQG70_11835.

Reaction sequence 47 (genes listed for only part of it)
1. L-Aspartate <=> 4-Phospho-L-aspartate. Reaction R00480 (EQG70_03700), as in step 1 of reaction sequence 8.
2. 4-Phospho-L-aspartate <=> L-Aspartate 4-semialdehyde. Reaction R02291 (asd), as in step 2 of reaction sequence 8.
3. L-Aspartate 4-semialdehyde <=> L-Homoserine. Reaction R01773 (EQG70_07060), as in step 3 of reaction sequence 13. Alternatively: Reaction R01775 (EQG70_07060), as in step 3 of reaction sequence 13.
4. L-Homoserine <=> O-Succinyl-L-homoserine. Succinyl-CoA + L-Homoserine <=> CoA + O-Succinyl-L-homoserine (R01777, EC 2.3.1.46). Catalysed by homoserine O-acetyltransferase/O-succinyltransferase: EQG70_12110.
5. O-Succinyl-L-homoserine <=> L-Cystathionine. O-Succinyl-L-homoserine + L-Cysteine <=> L-Cystathionine + Succinate (R03260, EC 2.5.1.48). Catalysed by cystathionine gamma-synthase: EQG70_14005, EQG70_15325.
6. From the product of step 3: L-Homoserine <=> O-Phospho-L-homoserine. Reaction R01771 (EQG70_07070), as in step 4 of reaction sequence 13.
7. O-Phospho-L-homoserine <=> L-Cystathionine. Reaction R13363. No gene is listed for this step.
8. L-Cystathionine <=> L-Homocysteine. Reaction R01286. No gene is listed for this step.
9. L-Homocysteine <=> L-Methionine. 5-Methyltetrahydropteroyltri-L-glutamate + L-Homocysteine <=> Tetrahydropteroyltri-L-glutamate + L-Methionine (R04405, EC 2.1.1.14). Catalysed by 5-methyltetrahydropteroyltriglutamate--homocysteine methyltransferase: EQG70_03290, EQG70_03465, EQG70_03470.

Reaction sequence 48 (genes listed for only part of it)
1. Phenylacetic acid <=> Phenylacetyl-CoA. ATP + Phenylacetic acid + CoA <=> AMP + Diphosphate + Phenylacetyl-CoA (R02539, EC 6.2.1.30). Catalysed by phenylacetate-CoA ligase: EQG70_03385.
2. Phenylacetyl-CoA <=> 2-(1,2-Epoxy-1,2-dihydrophenyl)acetyl-CoA. Phenylacetyl-CoA + Oxygen + NADPH + H+ <=> 2-(1,2-Epoxy-1,2-dihydrophenyl)acetyl-CoA + H2O + NADP+ (R09838, EC 1.14.13.149). Catalysed by ring-1,2-phenylacetyl-CoA epoxidase subunit PaaA: EQG70_03375; ring-1,2-phenylacetyl-CoA epoxidase subunit PaaB: EQG70_03370; ring-1,2-phenylacetyl-CoA epoxidase subunit PaaC: paaI (EQG70_03365); ring-1,2-phenylacetyl-CoA epoxidase subunit PaaD: paaJ (EQG70_03360); ring-1,2-phenylacetyl-CoA epoxidase subunit PaaE: paaK (EQG70_03355).
3. 2-(1,2-Epoxy-1,2-dihydrophenyl)acetyl-CoA <=> 2-Oxepin-2(3H)-ylideneacetyl-CoA (R09837, EC 5.3.3.18). Catalysed by 2-(1,2-epoxy-1,2-dihydrophenyl)acetyl-CoA isomerase: EQG70_00660.
4. 2-Oxepin-2(3H)-ylideneacetyl-CoA <=> 3-Oxo-5,6-dehydrosuberyl-CoA semialdehyde. 2-Oxepin-2(3H)-ylideneacetyl-CoA + H2O <=> 3-Oxo-5,6-dehydrosuberyl-CoA semialdehyde (R09836, EC 3.3.2.12). Catalysed by oxepin-CoA hydrolase / 3-oxo-5,6-dehydrosuberyl-CoA semialdehyde dehydrogenase: paaZ (EQG70_03395).
5. 3-Oxo-5,6-dehydrosuberyl-CoA semialdehyde <=> 3-Oxo-5,6-dehydrosuberyl-CoA. 3-Oxo-5,6-dehydrosuberyl-CoA semialdehyde + NADP+ + H2O <=> 3-Oxo-5,6-dehydrosuberyl-CoA + NADPH + H+ (R09820, EC 1.2.1.91). Catalysed by oxepin-CoA hydrolase / 3-oxo-5,6-dehydrosuberyl-CoA semialdehyde dehydrogenase: paaZ.
6. 3-Oxo-5,6-dehydrosuberyl-CoA <=> 5-Carboxy-2-pentenoyl-CoA. 3-Oxo-5,6-dehydrosuberyl-CoA + CoA <=> 5-Carboxy-2-pentenoyl-CoA + Acetyl-CoA (R09839, EC 2.3.1.223). Catalysed by 2-(1,2-epoxy-1,2-dihydrophenyl)acetyl-CoA isomerase: EQG70_00660.
7. 5-Carboxy-2-pentenoyl-CoA <=> (3S)-3-Hydroxyadipyl-CoA. 5-Carboxy-2-pentenoyl-CoA + H2O <=> (3S)-3-Hydroxyadipyl-CoA (R06942, EC 4.2.1.17). Catalysed by enoyl-CoA hydratase: EQG70_03125.
8. (3S)-3-Hydroxyadipyl-CoA <=> 3-Oxoadipyl-CoA. (3S)-3-Hydroxyadipyl-CoA + NAD+ <=> 3-Oxoadipyl-CoA + NADH + H+ (R06941, EC 1.1.1.157). Catalysed by 3-hydroxybutyryl-CoA dehydrogenase: EQG70_00680, EQG70_03410, EQG70_16780.
9. 3-Oxoadipyl-CoA <=> Succinyl-CoA. Reaction R00829. No gene is listed for this step.

Reaction sequence 49 (genes listed for only part of it)
1. L-Glutamyl-tRNA(Glu) <=> (S)-4-Amino-5-oxopentanoate. Reaction R04109 (EQG70_06530), as in step 2 of reaction sequence 44.
2. (S)-4-Amino-5-oxopentanoate <=> 5-Aminolevulinate. Reaction R02272 (hemL), as in step 3 of reaction sequence 44.
3. 5-Aminolevulinate <=> Porphobilinogen. Reaction R00036 (hemB), as in step 4 of reaction sequence 44.
4. Porphobilinogen <=> Hydroxymethylbilane. Reaction R00084 (EQG70_06555), as in step 5 of reaction sequence 44.
5. Hydroxymethylbilane <=> Uroporphyrinogen III. Reaction R03165 (EQG70_12370, EQG70_12425), as in step 6 of reaction sequence 44.
6. Uroporphyrinogen III <=> Coproporphyrinogen III. Reaction R03197 (hemE), as in step 7 of reaction sequence 44.
7. Coproporphyrinogen III <=> Coproporphyrin III. Coproporphyrinogen III + 3 Oxygen <=> Coproporphyrin III + 3 Hydrogen peroxide (R04178, EC 1.3.3.15). Catalysed by protoporphyrinogen/coproporphyrinogen III oxidase: EQG70_02115, hemG.
8. Coproporphyrin III <=> Fe-coproporphyrin III. Fe-coproporphyrin III + 2 H+ <=> Coproporphyrin III + Fe2+ (R11329, EC 4.99.1.9). Catalysed by protoporphyrin/coproporphyrin ferrochelatase: EQG70_06550.
9. Fe-coproporphyrin III <=> Heme. Reaction R11522. No gene is listed for this step.

Reaction sequence 50 (genes listed for only part of it)
1. Glycine <=> L-Serine. Reaction R00945 (EQG70_13340, EQG70_16530), as in step 1 of reaction sequence 23.
2. L-Serine <=> Hydroxypyruvate. L-Serine + Glyoxylate <=> Hydroxypyruvate + Glycine (R00588, EC 2.6.1.45). Catalysed by alanine-glyoxylate transaminase / serine-glyoxylate transaminase / serine-pyruvate transaminase: EQG70_03855.
3. Hydroxypyruvate <=> D-Glycerate. D-Glycerate + NAD+ <=> Hydroxypyruvate + NADH + H+ (R01388, EC 1.1.1.26). Catalysed by glyoxylate reductase: EQG70_17285.
4. D-Glycerate <=> 2-Phospho-D-glycerate. D-Glycerate + ATP <=> 2-Phospho-D-glycerate + ADP (R08572, EC 2.7.1.165). Catalysed by glycerate 2-kinase: EQG70_15715, EQG70_16220.
5. 2-Phospho-D-glycerate <=> Phosphoenolpyruvate. Reaction R00658 (EQG70_13230), as in step 9 of reaction sequence 5.
6. Phosphoenolpyruvate <=> Oxaloacetate. Reaction R00345 (EQG70_02840), as in step 3 of reaction sequence 45.
7. Oxaloacetate <=> (S)-Malate. Reaction R00342 (EQG70_11050), as in step 10 of reaction sequence 1.
8. (S)-Malate <=> L-Malyl-CoA. Reaction R01256. No gene is listed for this step.
9. L-Malyl-CoA <=> Glyoxylate. Reaction R00473. No gene is listed for this step.
10. Glyoxylate <=> Glycine. Reaction R00588 (EQG70_03855), as in step 2 of reaction sequence 50.

Reaction sequence 51 (genes listed for only part of it)
1. Chorismate <=> Isochorismate (R01717, EC 5.4.4.2). Catalysed by isochorismate synthase: EQG70_01040; menaquinone-specific isochorismate synthase: EQG70_05390.
2. Isochorismate <=> 2-Succinyl-5-enolpyruvyl-6-hydroxy-3-cyclohexene-1-carboxylate. Isochorismate + 2-Oxoglutarate <=> 2-Succinyl-5-enolpyruvyl-6-hydroxy-3-cyclohexene-1-carboxylate + CO2 (R08165, EC 2.2.1.9). Catalysed by 2-succinyl-5-enolpyruvyl-6-hydroxy-3-cyclohexene-1-carboxylate synthase: menD (EQG70_05365).
3. 2-Succinyl-5-enolpyruvyl-6-hydroxy-3-cyclohexene-1-carboxylate <=> (1R,6R)-6-Hydroxy-2-succinylcyclohexa-2,4-diene-1-carboxylate. Reaction R08166. No gene is listed for this step.
4. (1R,6R)-6-Hydroxy-2-succinylcyclohexa-2,4-diene-1-carboxylate <=> 2-Succinylbenzoate. 2-Succinylbenzoate + H2O <=> (1R,6R)-6-Hydroxy-2-succinylcyclohexa-2,4-diene-1-carboxylate (R04031, EC 4.2.1.113). Catalysed by o-succinylbenzoate synthase: EQG70_05350.
5. 2-Succinylbenzoate <=> 2-Succinylbenzoyl-CoA. ATP + 2-Succinylbenzoate + CoA <=> AMP + Diphosphate + 2-Succinylbenzoyl-CoA (R04030, EC 6.2.1.26). Catalysed by o-succinylbenzoate---CoA ligase: EQG70_05265.
6. 2-Succinylbenzoyl-CoA <=> 1,4-Dihydroxy-2-naphthoyl-CoA. 2-Succinylbenzoyl-CoA <=> 1,4-Dihydroxy-2-naphthoyl-CoA + H2O (R07263, EC 4.1.3.36). Catalysed by naphthoate synthase: EQG70_05270.
7. 1,4-Dihydroxy-2-naphthoyl-CoA <=> 1,4-Dihydroxy-2-naphthoate. Reaction R07262. No gene is listed for this step.
8. 1,4-Dihydroxy-2-naphthoate + all-trans-Polyprenyl diphosphate <=> Demethylmenaquinol. all-trans-Polyprenyl diphosphate + 1,4-Dihydroxy-2-naphthoate <=> Demethylmenaquinol + Diphosphate + CO2 (R10757, EC 2.5.1.74). Catalysed by 1,4-dihydroxy-2-naphthoate polyprenyltransferase: EQG70_05260.
9. Demethylmenaquinol <=> Menaquinol. Demethylmenaquinol + S-Adenosyl-L-methionine <=> Menaquinol + S-Adenosyl-L-homocysteine (R09736, EC 2.1.1.163). Catalysed by demethylmenaquinone methyltransferase / 2-methoxy-6-polyprenyl-1,4-benzoquinol methylase: EQG70_05395.

Reaction sequence 52 (genes listed for only part of it)
1. D-Glyceraldehyde 3-phosphate + Pyruvate <=> 1-Deoxy-D-xylulose 5-phosphate. Pyruvate + D-Glyceraldehyde 3-phosphate <=> 1-Deoxy-D-xylulose 5-phosphate + CO2 (R05636, EC 2.2.1.7). Catalysed by 1-deoxy-D-xylulose-5-phosphate synthase: dxs (EQG70_10955).
2. 1-Deoxy-D-xylulose 5-phosphate <=> 2-C-Methyl-D-erythritol 4-phosphate. 2-C-Methyl-D-erythritol 4-phosphate + NADP+ <=> 1-Deoxy-D-xylulose 5-phosphate + NADPH + H+ (R05688, EC 1.1.1.267). Catalysed by 1-deoxy-D-xylulose-5-phosphate reductoisomerase: EQG70_11930.
3. 2-C-Methyl-D-erythritol 4-phosphate <=> 4-(Cytidine 5'-diphospho)-2-C-methyl-D-erythritol. Reaction R05633. No gene is listed for this step.
4. 4-(Cytidine 5'-diphospho)-2-C-methyl-D-erythritol <=> 2-Phospho-4-(cytidine 5'-diphospho)-2-C-methyl-D-erythritol. 4-(Cytidine 5'-diphospho)-2-C-methyl-D-erythritol + ATP <=> 2-Phospho-4-(cytidine 5'-diphospho)-2-C-methyl-D-erythritol + ADP (R05634, EC 2.7.1.148). Catalysed by 4-diphosphocytidyl-2-C-methyl-D-erythritol kinase: EQG70_12890.
5. 2-Phospho-4-(cytidine 5'-diphospho)-2-C-methyl-D-erythritol <=> 2-C-Methyl-D-erythritol 2,4-cyclodiphosphate. Reaction R05637. No gene is listed for this step.
6. 2-C-Methyl-D-erythritol 2,4-cyclodiphosphate <=> 1-Hydroxy-2-methyl-2-butenyl 4-diphosphate. 2-C-Methyl-D-erythritol 2,4-cyclodiphosphate + 2 Reduced ferredoxin <=> 1-Hydroxy-2-methyl-2-butenyl 4-diphosphate + H2O + 2 Oxidized ferredoxin (R08689, EC 1.17.7.1). Catalysed by (E)-4-hydroxy-3-methylbut-2-enyl-diphosphate synthase: EQG70_11905. Alternatively: 1-Hydroxy-2-methyl-2-butenyl 4-diphosphate + H2O + Oxidized flavodoxin <=> 2-C-Methyl-D-erythritol 2,4-cyclodiphosphate + Reduced flavodoxin (R10859, EC 1.17.7.3). Catalysed by (E)-4-hydroxy-3-methylbut-2-enyl-diphosphate synthase: EQG70_11905.
7. 1-Hydroxy-2-methyl-2-butenyl 4-diphosphate <=> Isopentenyl diphosphate. 1-Hydroxy-2-methyl-2-butenyl 4-diphosphate + 2 Reduced ferredoxin + 2 H+ <=> Isopentenyl diphosphate + 2 Oxidized ferredoxin + H2O (R05884, EC 1.17.7.4). Catalysed by 4-hydroxy-3-methylbut-2-en-1-yl diphosphate reductase: EQG70_06275.
8. Isopentenyl diphosphate <=> Dimethylallyl diphosphate (R01123, EC 5.3.3.2). Catalysed by isopentenyl-diphosphate Delta-isomerase: EQG70_03825.

Reaction sequence 53 (genes listed for only part of it)
1. D-Ribulose 1,5-bisphosphate <=> 2-Phosphoglycolate + 3-Phospho-D-glycerate. Reaction R03140. No gene is listed for this step.
2. 2-Phosphoglycolate <=> Glycolate. 2-Phosphoglycolate + H2O <=> Glycolate + Orthophosphate (R01334, EC 3.1.3.18). Catalysed by phosphoglycolate phosphatase: EQG70_10495, EQG70_14025.
3. Glycolate + Oxygen <=> Glyoxylate + Hydrogen peroxide. Reaction R00475. No gene is listed for this step.
4. Hydrogen peroxide => Oxygen. 2 Hydrogen peroxide <=> Oxygen + 2 H2O (R00009, EC 1.11.1.6). Catalysed by catalase: EQG70_11585, EQG70_14910.
5. From the product of step 3: Glyoxylate + L-Glutamate <=> 2-Oxoglutarate + Glycine. Glycine + 2-Oxoglutarate <=> Glyoxylate + L-Glutamate (R00372, EC 2.6.1.44, 2.6.1.-). Catalysed by alanine-glyoxylate transaminase / serine-glyoxylate transaminase / serine-pyruvate transaminase: EQG70_03855; 2-aminoadipate transaminase: EQG70_03250, EQG70_15460.
* Alternative to step 5: Glyoxylate <=> Glycine. L-Alanine + Glyoxylate <=> Pyruvate + Glycine (R00369, EC 2.6.1.44, 2.6.1.-). Catalysed by alanine-glyoxylate transaminase / serine-glyoxylate transaminase / serine-pyruvate transaminase: EQG70_03855; 2-aminoadipate transaminase: EQG70_03250, EQG70_15460.
6. Glycine <=> L-Serine. Reaction R00945 (EQG70_13340, EQG70_16530), as in step 1 of reaction sequence 23.
7. L-Serine + Glyoxylate <=> Hydroxypyruvate + Glycine. Reaction R00588 (EQG70_03855), as in step 2 of reaction sequence 50.
8. Hydroxypyruvate <=> D-Glycerate. Reaction R01388 (EQG70_17285), as in step 3 of reaction sequence 50.
9. D-Glycerate <=> 3-Phospho-D-glycerate. Reaction R01514. No gene is listed for this step.
10. From the product of step 7: Glycine <=> Ammonia. Reaction R01221 (gcvP, lpdA, gcvT, gcvH), as in step 4 of reaction sequence 25.

Reaction sequence 54 (genes listed for only part of it)
1. Phosphoenolpyruvate + D-Erythrose 4-phosphate <=> 2-Dehydro-3-deoxy-D-arabino-heptonate 7-phosphate. Phosphoenolpyruvate + D-Erythrose 4-phosphate + H2O <=> 2-Dehydro-3-deoxy-D-arabino-heptonate 7-phosphate + Orthophosphate (R01826, EC 2.5.1.54). Catalysed by 3-deoxy-7-phosphoheptulonate synthase: EQG70_11310.
2. 2-Dehydro-3-deoxy-D-arabino-heptonate 7-phosphate <=> 3-Dehydroquinate. 2-Dehydro-3-deoxy-D-arabino-heptonate 7-phosphate <=> 3-Dehydroquinate + Orthophosphate (R03083, EC 4.2.3.4). Catalysed by 3-dehydroquinate synthase: EQG70_09380.
3. 3-Dehydroquinate <=> 3-Dehydroshikimate. 3-Dehydroquinate <=> 3-Dehydroshikimate + H2O (R03084, EC 4.2.1.10). Catalysed by 3-dehydroquinate dehydratase II: aroQ (EQG70_05040).
4. 3-Dehydroshikimate <=> Shikimate. Reaction R02413. No gene is listed for this step.
5. Shikimate <=> Shikimate 3-phosphate. ATP + Shikimate <=> ADP + Shikimate 3-phosphate (R02412, EC 2.7.1.71). Catalysed by shikimate kinase: EQG70_09375.
6. Shikimate 3-phosphate <=> 5-O-(1-Carboxyvinyl)-3-phosphoshikimate. Phosphoenolpyruvate + Shikimate 3-phosphate <=> Orthophosphate + 5-O-(1-Carboxyvinyl)-3-phosphoshikimate (R03460, EC 2.5.1.19). Catalysed by 3-phosphoshikimate 1-carboxyvinyltransferase: aroA (EQG70_06950).
7. 5-O-(1-Carboxyvinyl)-3-phosphoshikimate <=> Chorismate. 5-O-(1-Carboxyvinyl)-3-phosphoshikimate <=> Chorismate + Orthophosphate (R01714, EC 4.2.3.5). Catalysed by chorismate synthase: EQG70_09370.

Reaction sequence 55
1. L-Glutamine <=> Carbamoyl phosphate. 2 ATP + L-Glutamine + HCO3- + H2O <=> 2 ADP + Orthophosphate + L-Glutamate + Carbamoyl phosphate (R00575, EC 6.3.5.5). Catalysed by carbamoyl-phosphate synthase large subunit: EQG70_09425; carbamoyl-phosphate synthase small subunit: EQG70_09420.
2. Carbamoyl phosphate <=> N-Carbamoyl-L-aspartate. Carbamoyl phosphate + L-Aspartate <=> Orthophosphate + N-Carbamoyl-L-aspartate (R01397, EC 2.1.3.2). Catalysed by aspartate carbamoyltransferase catalytic subunit: EQG70_09405.
3. N-Carbamoyl-L-aspartate <=> (S)-Dihydroorotate. (S)-Dihydroorotate + H2O <=> N-Carbamoyl-L-aspartate (R01993, EC 3.5.2.3). Catalysed by dihydroorotase: EQG70_09410.
4. (S)-Dihydroorotate <=> Orotate. (S)-Dihydroorotate + Quinone <=> Orotate + Hydroquinone (R01868, EC 1.3.5.2). Catalysed by dihydroorotate dehydrogenase: EQG70_09610.
5. Orotate + 5-Phospho-alpha-D-ribose 1-diphosphate <=> Orotidine 5'-phosphate. Orotidine 5'-phosphate + Diphosphate <=> Orotate + 5-Phospho-alpha-D-ribose 1-diphosphate (R01870, EC 2.4.2.10). Catalysed by orotate phosphoribosyltransferase: EQG70_03170.
6. Orotidine 5'-phosphate <=> UMP. Orotidine 5'-phosphate <=> UMP + CO2 (R00965, EC 4.1.1.23). Catalysed by orotidine-5'-phosphate decarboxylase: pyrF (EQG70_09430).

Reaction sequence 56 (genes listed for only part of it)
1. L-Leucine <=> 4-Methyl-2-oxopentanoate. L-Leucine + 2-Oxoglutarate <=> 4-Methyl-2-oxopentanoate + L-Glutamate (R01090, EC 2.6.1.42). Catalysed by branched-chain amino acid aminotransferase: EQG70_07375.
2. 4-Methyl-2-oxopentanoate + Enzyme N6-(lipoyl)lysine => [Dihydrolipoyllysine-residue (2-methylpropanoyl)transferase] S-(3-methylbutanoyl)dihydrolipoyllysine. 4-Methyl-2-oxopentanoate + Thiamin diphosphate <=> 3-Methyl-1-hydroxybutyl-ThPP + CO2 (R07601, EC 1.2.4.4). Catalysed by 2-oxoisovalerate dehydrogenase E1 component subunit alpha: EQG70_04270, EQG70_15340; 2-oxoisovalerate dehydrogenase E1 component subunit beta: EQG70_04275, EQG70_15345. Then: 3-Methyl-1-hydroxybutyl-ThPP + Enzyme N6-(lipoyl)lysine <=> [Dihydrolipoyllysine-residue (2-methylpropanoyl)transferase] S-(3-methylbutanoyl)dihydrolipoyllysine + Thiamin diphosphate (R07602, EC 1.2.4.4). Catalysed by 2-oxoisovalerate dehydrogenase E1 component subunit alpha: EQG70_04270, EQG70_15340; 2-oxoisovalerate dehydrogenase E1 component subunit beta: EQG70_04275, EQG70_15345.
3. [Dihydrolipoyllysine-residue (2-methylpropanoyl)transferase] S-(3-methylbutanoyl)dihydrolipoyllysine <=> 3-Methylbutanoyl-CoA + Enzyme N6-(dihydrolipoyl)lysine. 3-Methylbutanoyl-CoA + Enzyme N6-(dihydrolipoyl)lysine <=> CoA + [Dihydrolipoyllysine-residue (2-methylpropanoyl)transferase] S-(3-methylbutanoyl)dihydrolipoyllysine (R04097, EC 2.3.1.168). Catalysed by 2-oxoisovalerate dehydrogenase E2 component (dihydrolipoyl transacylase): EQG70_04280, EQG70_15350.
4. Enzyme N6-(dihydrolipoyl)lysine <=> Enzyme N6-(lipoyl)lysine. Reaction R07618 (lpdA), as in step 6 of reaction sequence 1.
5. From the product of step 3: 3-Methylbutanoyl-CoA <=> 3-Methylcrotonyl-CoA. Reaction R04095. No gene is listed for this step.
6. 3-Methylcrotonyl-CoA <=> 3-Methylglutaconyl-CoA. ATP + 3-Methylcrotonyl-CoA + HCO3- <=> ADP + Orthophosphate + 3-Methylglutaconyl-CoA (R04138, EC 6.4.1.4). Catalysed by 3-methylcrotonyl-CoA carboxylase alpha subunit: EQG70_16485; 3-methylcrotonyl-CoA carboxylase beta subunit: EQG70_16490.
7. 3-Methylglutaconyl-CoA <=> (S)-3-Hydroxy-3-methylglutaryl-CoA. Reaction R02085. No gene is listed for this step.
8. (S)-3-Hydroxy-3-methylglutaryl-CoA <=> Acetoacetate. Reaction R01360. No gene is listed for this step.

Reaction sequence 57 (genes listed for only part of it)
1. p-Xylene <=> 4-Methylbenzyl alcohol. Reaction R05288. No gene is listed for this step.
2. 4-Methylbenzyl alcohol <=> p-Tolualdehyde. 4-Methylbenzyl alcohol + NAD+ <=> p-Tolualdehyde + NADH + H+ (R05282, EC 1.1.1.90). Catalysed by aryl-alcohol dehydrogenase: EQG70_16615.
3. p-Tolualdehyde <=> Toluate. p-Tolualdehyde + NADP+ + H2O <=> Toluate + NADPH + H+ (R05289, EC 1.2.1.28). Catalysed by benzaldehyde dehydrogenase (NAD): EQG70_02635.
4. New starting compound: o-Xylene <=> 2-Methylbenzyl alcohol. Reaction R05442. No gene is listed for this step.
5. 2-Methylbenzyl alcohol <=> 2-Methylbenzaldehyde. 2-Methylbenzyl alcohol + NAD+ <=> 2-Methylbenzaldehyde + NADH + H+ (R05348, EC 1.1.1.90). Catalysed by aryl-alcohol dehydrogenase: EQG70_16615.
6. 2-Methylbenzaldehyde <=> o-Toluate. 2-Methylbenzaldehyde + NADP+ + H2O <=> o-Toluate + NADPH + H+ (R05663, EC 1.2.1.28). Catalysed by benzaldehyde dehydrogenase (NAD): EQG70_02635.
7. New starting compound: m-Xylene <=> 3-Methylbenzyl alcohol. Reaction R05443. No gene is listed for this step.
8. 3-Methylbenzyl alcohol <=> 3-Methylbenzaldehyde. 3-Methylbenzyl alcohol + NAD+ <=> 3-Methylbenzaldehyde + NADH + H+ (R05347, EC 1.1.1.90). Catalysed by aryl-alcohol dehydrogenase: EQG70_16615.
9. 3-Methylbenzaldehyde <=> m-Methylbenzoate. 3-Methylbenzaldehyde + NADP+ + H2O <=> m-Methylbenzoate + NADPH + H+ (R05664, EC 1.2.1.28). Catalysed by benzaldehyde dehydrogenase (NAD): EQG70_02635.

Reaction sequence 58 (genes listed for only part of it)
1. Xanthine <=> Urate. Reaction R02103 (EQG70_15740, xdhB), as in step 7 of reaction sequence 15.
2. Urate <=> 5-Hydroxyisourate. Urate + Oxygen + H2O <=> 5-Hydroxyisourate + Hydrogen peroxide (R02106, EC 1.7.3.3). Catalysed by urate oxidase: pucL (EQG70_15655).
3. 5-Hydroxyisourate <=> 5-Hydroxy-2-oxo-4-ureido-2,5-dihydro-1H-imidazole-5-carboxylate. 5-Hydroxyisourate + H2O <=> 5-Hydroxy-2-oxo-4-ureido-2,5-dihydro-1H-imidazole-5-carboxylate (R06601, EC 3.5.2.17). Catalysed by 5-hydroxyisourate hydrolase: uraH (EQG70_15650).
4. 5-Hydroxy-2-oxo-4-ureido-2,5-dihydro-1H-imidazole-5-carboxylate <=> (S)-Allantoin. 5-Hydroxy-2-oxo-4-ureido-2,5-dihydro-1H-imidazole-5-carboxylate <=> (S)-Allantoin + CO2 (R06604, EC 4.1.1.97). Catalysed by 2-oxo-4-hydroxy-4-carboxy-5-ureidoimidazoline decarboxylase: uraD (EQG70_15645).
5. (S)-Allantoin <=> Allantoate. (S)-Allantoin + H2O <=> Allantoate (R02425, EC 3.5.2.5). Catalysed by allantoinase: allB (EQG70_15720).
6. Allantoate <=> Urea. Reaction R02422. No gene is listed for this step.

Reaction sequence 59 (genes listed for only part of it)
1. D-Glucose 1-phosphate <=> ADP-glucose. ATP + D-Glucose 1-phosphate <=> Diphosphate + ADP-glucose (R00948, EC 2.7.7.27). Catalysed by glucose-1-phosphate adenylyltransferase: EQG70_06910, glgC (EQG70_10025).
2. ADP-glucose <=> Amylose. Reaction R02421. No gene is listed for this step.
3. Amylose <=> Starch (R02110, EC 2.4.1.18). Catalysed by 1,4-alpha-glucan branching enzyme: glgB (EQG70_13930).
4. Starch <=> Maltodextrin. Starch + n H2O <=> (n+1) Maltodextrin (R11261, EC 3.2.1.68). Catalysed by isoamylase: glgX (EQG70_06015).
5. Maltodextrin <=> 1-alpha-D-[(1->4)-alpha-D-Glucosyl](n-1)-alpha-D-glucopyranoside (R01824, EC 5.4.99.15). Catalysed by (1->4)-alpha-D-glucan 1-alpha-D-glucosylmutase: treY (EQG70_06020).
6. 1-alpha-D-[(1->4)-alpha-D-Glucosyl](n-1)-alpha-D-glucopyranoside <=> alpha,alpha-Trehalose. 1-alpha-D-[(1->4)-alpha-D-Glucosyl](n-1)-alpha-D-glucopyranoside + H2O <=> alpha,alpha-Trehalose + Maltodextrin (R11256, EC 3.2.1.141). Catalysed by maltooligosyltrehalose trehalohydrolase: treZ (EQG70_06025).

Reaction sequence 60 (genes listed for only part of it)
1. Betaine <=> N,N-Dimethylglycine. Reaction R13016. No gene is listed for this step.
2. N,N-Dimethylglycine <=> Sarcosine. N,N-Dimethylglycine + Tetrahydrofolate + Oxygen <=> Sarcosine + 5,10-Methylenetetrahydrofolate + Hydrogen peroxide (R01564, EC 1.5.3.10). Catalysed by dimethylglycine oxidase: EQG70_16575.
3. Sarcosine <=> Glycine. Sarcosine + H2O + Oxygen <=> Glycine + Formaldehyde + Hydrogen peroxide (R00610, EC 1.5.3.1). Catalysed by sarcosine oxidase, subunit alpha: EQG70_16545; sarcosine oxidase, subunit beta: EQG70_16535; sarcosine oxidase, subunit delta: EQG70_16540; sarcosine oxidase, subunit gamma: EQG70_16550. Alternatively: Sarcosine + Tetrahydrofolate + Oxygen <=> Glycine + 5,10-Methylenetetrahydrofolate + Hydrogen peroxide (R12967, EC 1.5.3.24). Catalysed by sarcosine oxidase, subunit alpha: EQG70_16545; sarcosine oxidase, subunit beta: EQG70_16535; sarcosine oxidase, subunit delta: EQG70_16540; sarcosine oxidase, subunit gamma: EQG70_16550.
4. Glycine <=> L-Serine. Reaction R00945 (EQG70_13340, EQG70_16530), as in step 1 of reaction sequence 23.
5. L-Serine <=> Pyruvate. L-Serine <=> Pyruvate + Ammonia (R00220, EC 4.3.1.17, 4.3.1.19). Catalysed by L-serine dehydratase: EQG70_00245, EQG70_16555; threonine dehydratase: EQG70_13080.

Reaction sequence 61 (genes listed for only part of it)
1. Sulfur-carrier protein <=> Adenylyl-[sulfur-carrier protein]. Reaction R07459. No gene is listed for this step.
2. Adenylyl-[sulfur-carrier protein] <=> Thiocarboxy-[sulfur-carrier protein]. Reaction R07461. No gene is listed for this step.
3. New starting compound: Glycine <=> Iminoglycine. Glycine + Oxygen <=> Iminoglycine + Hydrogen peroxide (R07463, EC 1.4.3.19). Catalysed by glycine oxidase: EQG70_01145.
4. 1-Deoxy-D-xylulose 5-phosphate + Iminoglycine + Thiocarboxy-[sulfur-carrier protein] <=> 2-[(2R,5Z)-2-Carboxy-4-methylthiazol-5(2H)-ylidene]ethyl phosphate. 1-Deoxy-D-xylulose 5-phosphate + Iminoglycine + Thiocarboxy-[sulfur-carrier protein] <=> 2-[(2R,5Z)-2-Carboxy-4-methylthiazol-5(2H)-ylidene]ethyl phosphate + Sulfur-carrier protein + 2 H2O (R10247, EC 2.8.1.10). Catalysed by thiazole synthase: EQG70_01155.
5. 2-[(2R,5Z)-2-Carboxy-4-methylthiazol-5(2H)-ylidene]ethyl phosphate <=> 2-(2-Carboxy-4-methylthiazol-5-yl)ethyl phosphate. Reaction R09977. No gene is listed for this step.
6. New starting compound: Aminoimidazole ribotide <=> 4-Amino-2-methyl-5-(phosphooxymethyl)pyrimidine. Reaction R03472. No gene is listed for this step.
7. 4-Amino-2-methyl-5-(phosphooxymethyl)pyrimidine <=> 4-Amino-5-hydroxymethyl-2-methylpyrimidine diphosphate. Reaction R04509 (EQG70_08025), as in step 3 of reaction sequence 30.
8. 4-Amino-5-hydroxymethyl-2-methylpyrimidine diphosphate + 2-(2-Carboxy-4-methylthiazol-5-yl)ethyl phosphate <=> Thiamin monophosphate. 4-Amino-5-hydroxymethyl-2-methylpyrimidine diphosphate + 2-(2-Carboxy-4-methylthiazol-5-yl)ethyl phosphate <=> Thiamin monophosphate + Diphosphate + CO2 (R10712, EC 2.5.1.3). Catalysed by thiamine-phosphate pyrophosphorylase: EQG70_01140, thiE.
9. Thiamin monophosphate <=> Thiamin diphosphate. ATP + Thiamin monophosphate <=> ADP + Thiamin diphosphate (R00617, EC 2.7.4.16). Catalysed by thiamine-monophosphate kinase: thiL (EQG70_07545).

Reaction sequence 62 (genes listed for only part of it)
1. L-Valine <=> 3-Methyl-2-oxobutanoic acid. Reaction R01214 (EQG70_07375), as in step 5 of reaction sequence 3.
2. 3-Methyl-2-oxobutanoic acid <=> 2-Dehydropantoate. 5,10-Methylenetetrahydrofolate + 3-Methyl-2-oxobutanoic acid + H2O <=> Tetrahydrofolate + 2-Dehydropantoate (R01226, EC 2.1.2.11). Catalysed by 3-methyl-2-oxobutanoate hydroxymethyltransferase: panB (EQG70_11145).
3. 2-Dehydropantoate <=> (R)-Pantoate. Reaction R02472. No gene is listed for this step.
4. New starting compound: L-Aspartate <=> beta-Alanine. L-Aspartate <=> beta-Alanine + CO2 (R00489, EC 4.1.1.11). Catalysed by aspartate 1-decarboxylase: EQG70_04505.
5. (R)-Pantoate + beta-Alanine <=> Pantothenate. ATP + (R)-Pantoate + beta-Alanine <=> AMP + Diphosphate + Pantothenate (R02473, EC 6.3.2.1). Catalysed by pantoate--beta-alanine ligase: EQG70_14310.

Reaction sequence 63 (genes listed for only part of it)
1. Nitrate <=> Nitrite. Reaction R00798 (EQG70_12380, EQG70_02000, EQG70_14825, narH, EQG70_12385, narI), as in step 1 of reaction sequence 35.
2. Nitrite <=> Nitric oxide. Nitric oxide + H2O + Ferricytochrome c <=> Nitrite + Ferrocytochrome c + H+ (R00783, EC 1.7.2.1). Catalysed by nitrite reductase (NO-forming): EQG70_02040, EQG70_14880. Alternatively: Nitric oxide + H2O + Oxidized azurin <=> Nitrite + Reduced azurin + H+ (R00785, EC 1.7.2.1). Catalysed by nitrite reductase (NO-forming): EQG70_02040, EQG70_14880.
3. Nitric oxide <=> Nitrous oxide. 2 Nitric oxide + 2 Ferrocytochrome c + 2 H+ <=> Nitrous oxide + 2 Ferricytochrome c + H2O (R00294, EC 1.7.2.5). Catalysed by nitric oxide reductase subunit B: EQG70_08760.
4. Nitrous oxide <=> Nitrogen. Reaction R02804. No gene is listed for this step.

Reaction sequence 64 (genes listed for only part of it)
1. Acetyl-CoA <=> Malonyl-CoA. ATP + Acetyl-CoA + HCO3- <=> ADP + Orthophosphate + Malonyl-CoA (R00742, EC 6.4.1.2). Catalysed by acetyl-CoA carboxylase, biotin carboxylase subunit: EQG70_16915; acetyl-CoA carboxylase biotin carboxyl carrier protein: EQG70_16910; acetyl-CoA/propionyl-CoA/long-chain acyl-CoA carboxylase, biotin carboxylase, biotin carboxyl carrier protein: EQG70_12285, EQG70_16355.
2. Malonyl-CoA <=> Malonyl-[acyl-carrier protein]. Malonyl-CoA + Acyl-carrier protein <=> CoA + Malonyl-[acyl-carrier protein] (R01626, EC 2.3.1.39). Catalysed by [acyl-carrier-protein] S-malonyltransferase: EQG70_07775.
3. From the substrate of step 1: Acetyl-CoA <=> Acetyl-[acyl-carrier protein]. Reaction R01624. No gene is listed for this step.
4. Acetyl-[acyl-carrier protein] + Malonyl-[acyl-carrier protein] <=> Acetoacetyl-[acp]. Acetyl-[acyl-carrier protein] + Malonyl-[acyl-carrier protein] <=> Acetoacetyl-[acp] + CO2 + Acyl-carrier protein (R04355, EC 2.3.1.179). Catalysed by 3-oxoacyl-[acyl-carrier-protein] synthase II: EQG70_07760.
* Alternative to steps 3-4: Acetyl-CoA + Malonyl-[acyl-carrier protein] <=> Acetoacetyl-[acp]. Acetyl-CoA + Malonyl-[acyl-carrier protein] <=> Acetoacetyl-[acp] + CoA + CO2 (R10707, EC 2.3.1.180). Catalysed by 3-oxoacyl-[acyl-carrier-protein] synthase III: EQG70_07770.

Reaction sequence 65 (genes listed for only part of it)
1. GTP <=> (8S)-3',8-Cyclo-7,8-dihydroguanosine 5'-triphosphate. GTP + S-Adenosyl-L-methionine + Reduced acceptor <=> (8S)-3',8-Cyclo-7,8-dihydroguanosine 5'-triphosphate + 5'-Deoxyadenosine + L-Methionine + Acceptor (R09394, EC 4.1.99.22). Catalysed by GTP 3',8-cyclase: moaA (EQG70_02005), moaA (EQG70_14850), moaA (EQG70_15755).
2. (8S)-3',8-Cyclo-7,8-dihydroguanosine 5'-triphosphate <=> Precursor Z. (8S)-3',8-Cyclo-7,8-dihydroguanosine 5'-triphosphate + H2O <=> Precursor Z + Diphosphate (R11372, EC 4.6.1.17). Catalysed by cyclic pyranopterin monophosphate synthase: moaC (EQG70_14790).
3. Precursor Z <=> Molybdopterin. Precursor Z + 2 Thiocarboxy-[sulfur-carrier protein] <=> Molybdopterin + 2 Sulfur-carrier protein (R09395, EC 2.8.1.12). Catalysed by molybdopterin synthase catalytic subunit: EQG70_14780.
4. Molybdopterin <=> Adenylated molybdopterin. Reaction R09726. No gene is listed for this step.

This pathway is Metabolic pathways - Kocuria rosea.
KEGG pathway krs01100
